4-oxopentanoate degradation in an organism or community that the file does not name
Subsystem of filtered-Reactions.tbl (DriesClose/Validation-PaRMMoSaHN), a genome-scale metabolic model of an organism or community that the file does not name. It holds 28 reactions and 5 genes.

1. Succinyl-CoA:acetyl-CoA C-acyltransferase (rxn00598_c0), EC 2.3.1.9, 2.3.1.16
   CoA + 3-Oxoadipyl-CoA -> Acetyl-CoA + Succinyl-CoA  (cytosol)
   Genes: EGBHEG_13825 or EGBHEG_24725

2. acetyl-CoA:propanoyl-CoA 2-C-acetyltransferase (rxn00676_c0), EC 2.3.1.9, 2.3.1.16
   Acetyl-CoA + Propionyl-CoA <-> CoA + 2-Methylacetoacetyl-CoA  (cytosol)
   Genes: EGBHEG_13825 or EGBHEG_24725

3. butanoyl-CoA:acetyl-CoA C-butanoyltransferase (rxn00874_c0), EC 2.3.1.9, 2.3.1.16
   Acetyl-CoA + Butyryl-CoA <-> CoA + 3-Oxohexanoyl-CoA  (cytosol)
   Genes: EGBHEG_13825 or EGBHEG_24725

4. (3R)-3-Hydroxyacyl-CoA:NADP+ oxidoreductase (rxn12770_c0), EC 1.1.1.36
   H+ + NADPH + 3-Oxohexanoyl-CoA <-> NADP + (R)-Hydroxyhexanoyl-CoA  (cytosol)
   Genes: EGBHEG_13650 or EGBHEG_13680

5. Octanoyl-CoA:acetyl-CoA C-acyltransferase (rxn02680_c0), EC 2.3.1.9, 2.3.1.16
   Acetyl-CoA + Octanoyl-CoA <-> CoA + 3-Oxodecanoyl-CoA  (cytosol)
   Genes: EGBHEG_13825 or EGBHEG_24725

6. (3R)-3-Hydroxyacyl-CoA:NADP+ oxidoreductase (rxn12767_c0), EC 1.1.1.36
   H+ + NADPH + 3-Oxodecanoyl-CoA <-> NADP + (R)-Hydroxydecanoyl-CoA  (cytosol)
   Genes: EGBHEG_13650 or EGBHEG_13680

7. myristoyl-CoA:acetylCoA C-myristoyltransferase (rxn02804_c0), EC 2.3.1.9, 2.3.1.16
   Acetyl-CoA + Myristoyl-CoA <-> CoA + 3-Oxopalmitoyl-CoA  (cytosol)
   Genes: EGBHEG_13825 or EGBHEG_24725

8. Decanoyl-CoA:acetyl-CoA C-acyltransferase (rxn03243_c0), EC 2.3.1.9, 2.3.1.16
   Acetyl-CoA + Decanoyl-CoA <-> CoA + 3-Oxododecanoyl-CoA  (cytosol)
   Genes: EGBHEG_13825 or EGBHEG_24725

9. (R)-Hydroxyacyl-CoA:NADP oxidoreductase (rxn12768_c0), EC 1.1.1.36
   H+ + NADPH + 3-Oxododecanoyl-CoA <-> NADP + (R)-3-Hydroxydodecanoyl-CoA  (cytosol)
   Genes: EGBHEG_13650 or EGBHEG_13680

10. Hexanoyl-CoA:acetyl-CoA C-acyltransferase (rxn03248_c0), EC 2.3.1.9, 2.3.1.16
   Acetyl-CoA + Hexanoyl-CoA <-> CoA + 3-Oxooctanoyl-CoA  (cytosol)
   Genes: EGBHEG_13825 or EGBHEG_24725

11. (3R)-3-Hydroxyacyl-CoA:NADP+ oxidoreductase (rxn12771_c0), EC 1.1.1.36
   H+ + NADPH + 3-Oxooctanoyl-CoA <-> NADP + (R)-Hydroxyoctanoyl-CoA  (cytosol)
   Genes: EGBHEG_13650 or EGBHEG_13680

12. rxn03796 (rxn03796_c0), EC 2.3.1.9, 2.3.1.16
   CoA + Benzoyl acetyl-CoA <-> H+ + Acetyl-CoA + Benzoyl-CoA  (cytosol)
   Genes: EGBHEG_13825 or EGBHEG_24725

13. Acyl-CoA:acetyl-CoA C-acyltransferase (rxn05831_c0), EC 2.3.1.9, 2.3.1.16
   Acetyl-CoA + Acyl-CoA <-> CoA + 3-Oxoacyl-CoA  (cytosol)
   Genes: EGBHEG_13825 or EGBHEG_24725

14. (3R)-3-Hydroxyacyl-CoA:NADP+ oxidoreductase (rxn06038_c0), EC 1.1.1.36
   NADP + (R)-3-Hydroxyacyl-CoA <-> H+ + NADPH + 3-Oxoacyl-CoA  (cytosol)
   Genes: EGBHEG_13650 or EGBHEG_13680

15. Lauroyl-CoA:acetyl-CoA C-acyltransferase (rxn06510_c0), EC 2.3.1.9, 2.3.1.16
   Acetyl-CoA + Lauroyl-CoA <-> CoA + 3-Oxotetradecanoyl-CoA  (cytosol)
   Genes: EGBHEG_13825 or EGBHEG_24725

16. (3R)-3-Hydroxyacyl-CoA:NADP+ oxidoreductase (rxn12769_c0), EC 1.1.1.36
   H+ + NADPH + 3-Oxotetradecanoyl-CoA <-> NADP + (R)-3-hydroxytetradecanoyl-coa  (cytosol)
   Genes: EGBHEG_13650 or EGBHEG_13680

17. rxn07681 (rxn07681_c0), EC 2.3.1.9, 2.3.1.16
   Acetyl-CoA + OPC6-CoA <-> CoA + 3-Oxo-OPC8-CoA  (cytosol)
   Genes: EGBHEG_13825 or EGBHEG_24725

18. rxn07685 (rxn07685_c0), EC 2.3.1.9, 2.3.1.16
   Acetyl-CoA + OPC4-CoA <-> CoA + 3-Oxo-OPC6-CoA  (cytosol)
   Genes: EGBHEG_13825 or EGBHEG_24725

19. rxn07689 (rxn07689_c0), EC 2.3.1.9, 2.3.1.16
   Acetyl-CoA + (+)-7-Isojasmonic acid CoA <-> CoA + 3-Oxo-OPC4-CoA  (cytosol)
   Genes: EGBHEG_13825 or EGBHEG_24725

20. rxn07727 (rxn07727_c0), EC 2.3.1.9, 2.3.1.16
   Acetyl-CoA + (4Z,7Z,10Z,13Z,16Z,19Z)-Docosahexaenoyl-CoA <-> CoA + (6Z,9Z,12Z,15Z,18Z,21Z)-3-Oxotetracosahexa-6,9,12,15,18,21-enoyl-CoA  (cytosol)
   Genes: EGBHEG_13825 or EGBHEG_24725

21. rxn07743 (rxn07743_c0), EC 2.3.1.9, 2.3.1.16
   Acetyl-CoA + (4Z,7Z,10Z,13Z,16Z)-Docosapentaenoyl-CoA <-> CoA + (6Z,9Z,12Z,15Z,18Z)-3-Oxotetracosapenta-6,9,12,15,18-enoyl-CoA  (cytosol)
   Genes: EGBHEG_13825 or EGBHEG_24725

22. 7-methyl-3-oxo-6-octenoyl-CoA:acetyl-CoA C-acyltransferase (rxn07880_c0), EC 2.3.1.9, 2.3.1.16
   CoA + 7-Methyl-3-oxo-6-octenoyl-CoA <-> Acetyl-CoA + 5-Methylhex-4-enoyl-CoA  (cytosol)
   Genes: EGBHEG_13825 or EGBHEG_24725

23. 3-methylcrotonyl-CoA:acetyl-CoA C-acyltransferase (rxn07884_c0), EC 2.3.1.9, 2.3.1.16
   CoA + 5-Methyl-3-oxo-4-hexenoyl-CoA <-> H+ + Acetyl-CoA + Dimethylacryloyl-CoA  (cytosol)
   Genes: EGBHEG_13825 or EGBHEG_24725

24. acetyl-CoA C-acyltransferase, putative / 3-ketoacyl-CoA thiolase, putative (rxn03288_c0), EC 2.3.1.9, 2.3.1.16
   CoA + 3alpha,7alpha-Dihydroxy-5beta-24-oxocholestanoyl-CoA -> Propionyl-CoA + Chenodeoxyglycocholoyl-CoA  (cytosol)
   Genes: EGBHEG_13825 or EGBHEG_24725

25. 3-ketoacyl-CoA thiolase (rxn08767_c0), EC 2.3.1.9, 2.3.1.16
   CoA + 3-Oxostearoyl-CoA -> H+ + Acetyl-CoA + Palmitoyl-CoA  (cytosol)
   Genes: EGBHEG_13825 or EGBHEG_24725

26. 3_Hydroxybutyryl_CoA_reductase (rxn11381_c0), EC 1.1.1.36
   NAD + M_3_Hydroxybutyryl_CoA <-> 2 H+ + NADH + Acetoacetyl-CoA  (cytosol)
   Genes: EGBHEG_13650 or EGBHEG_13680

27. (R)-3-Hydroxybutanoyl-CoA:NADP+ oxidoreductase (rxn01453_c0), EC 1.1.1.36
   H+ + NADPH + Acetoacetyl-CoA -> NADP + (R)-3-Hydroxybutanoyl-CoA  (cytosol)
   Genes: EGBHEG_13650 or EGBHEG_13680

28. (S)-3-Hydroxybutanoyl-CoA:NADP+ oxidoreductase (rxn03861_c0), EC 1.1.1.157
   2 H+ + NADPH + Acetoacetyl-CoA -> NADP + 3-Hydroxybutanoyl-CoA  (cytosol)
   Genes: EGBHEG_13650 or EGBHEG_13680 or EGBHEG_23535